Cardiolipin Biosynthesis CL(20:5(5Z,8Z,11Z,14Z,17Z)/18:0/18:0/20:4(5Z,8Z,11Z,14Z)) (SMP0238740)

Organism: Homo sapiens
Category: Metabolite Pathway / Metabolic

Summary:
Cardiolipin (CL) is an important component of the inner mitochondrial membrane where it constitutes about 20% of the total lipid composition. It is essential for the optimal function of numerous enzymes that are involved in mitochondrial energy metabolism (Wikipedia). Cardiolipin biosynthesis occurs mainly in the mitochondria, but there also exists an alternative synthesis route for CDP-diacylglycerol that takes place in the endoplasmic reticulum. This second route may supplement this pathway. All membrane-localized enzymes are coloured dark green in the image. First, dihydroxyacetone phosphate (or glycerone phosphate) from glycolysis is used by the cytosolic enzyme glycerol-3-phosphate dehydrogenase [NAD(+)] to synthesize sn-glycerol 3-phosphate. Second, the mitochondrial outer membrane enzyme glycerol-3-phosphate acyltransferase esterifies an acyl-group to the sn-1 position of sn-glycerol 3-phosphate to form 1-acyl-sn-glycerol 3-phosphate (lysophosphatidic acid or LPA). Third, the enzyme 1-acyl-sn-glycerol-3-phosphate acyltransferase converts LPA into phosphatidic acid (PA or 1,2-diacyl-sn-glycerol 3-phosphate) by esterifying an acyl-group to the sn-2 position of the glycerol backbone. PA is then transferred to the inner mitochondrial membrane to continue cardiolipin synthesis. Fourth, magnesium-dependent phosphatidate cytidylyltransferase catalyzes the conversion of PA into CDP-diacylglycerol. Fifth, CDP-diacylglycerol--glycerol-3-phosphate 3-phosphatidyltransferase synthesizes phosphatidylglycerophosphate (PGP). Sixth, phosphatidylglycerophosphatase and protein-tyrosine phosphatase dephosphorylates PGP to form phosphatidylglycerol (PG). Last, cardiolipin synthase catalyzes the synthesis of cardiolipin by transferring a phosphatidyl group from a second CDP-diacylglycerol to PG. It requires a divalent metal cation cofactor.

Reactions among these elements:
1. Dihydroxyacetone phosphate + NADH => Glycerol 3-phosphate + NAD; catalysed by Glycerol-3-phosphate dehydrogenase [NAD(+)], cytoplasmic (GPD1)
2. Eicosapentaenoyl-CoA + Glycerol 3-phosphate => Coenzyme A + LysoPA(20:5(5Z,8Z,11Z,14Z,17Z)/0:0); catalysed by Glycerol-3-phosphate acyltransferase (GPAM)

Proteins:
Glycerol-3-phosphate dehydrogenase [NAD(+)], cytoplasmic (GPD1, P21695); 1-Acyl-sn-glycerol-3-phosphate acyltransferase epsilon (AGPAT5, Q9NUQ2); Phosphatidate cytidylyltransferase 2 (CDS2, O95674); CDP-diacylglycerol--glycerol-3-phosphate 3-phosphatidyltransferase, mitochondrial (PGS1, Q32NB8); Phosphatidylglycerophosphatase and protein-tyrosine phosphatase 1 (PTPMT1, Q8WUK0); Cardiolipin synthase (CRLS1, Q9UJA2); Glycerol-3-phosphate acyltransferase

Genes in the diagram:
GPAM

Metabolites:
CDP-DG(18:0/20:4(5Z,8Z,11Z,14Z)); Coenzyme A; Cytidine monophosphate; Cytidine triphosphate; Dihydroxyacetone phosphate; Eicosapentaenoyl-CoA; Glycerol 3-phosphate; Hydrogen Ion; LysoPA(20:5(5Z,8Z,11Z,14Z,17Z)/0:0); NAD; NADH; PA(20:5(5Z,8Z,11Z,14Z,17Z)/18:0); PG(16:0/16:0); Phosphate; Pyrophosphate; Stearoyl-CoA; Water

References:
PMID 16678169, PMID 21173190, PMID 22409430, PMID 18238778, PMID 16460752, PMID 24549054, PMID 7772607, PMID 14702039, PMID 17974005